One subsystem of AGORA2 Streptococcus pneumoniae GA44128, a genome-scale metabolic model of Streptococcus pneumoniae GA44128, version 2.01: 3 reactions and 2 genes.

1. 6, 7-Dihydropteridine Reductase, EC 1.5.1.34
   6,7-dihydrobiopterin + H+ + NADH -> NAD+ + 5,6,7,8-tetrahydrobiopterin  (cytosol)
   Genes: CN71_RS06155

2. GTP Cyclohydrolase I, EC 3.5.4.16
   GTP + H2O -> 7,8-dihydroneopterin 3-triphosphate(4-) + Formate + H+  (cytosol)
   Genes: 760820.3.292_1.peg

3. NADPH:6, 7-Dihydropteridine Oxidoreductase Ec:1.5.1.34
   6,7-dihydrobiopterin + H+ + NADPH -> NADP+ + 5,6,7,8-tetrahydrobiopterin  (cytosol)
   Genes: CN71_RS06155

Subsystem: Tetrahydrobiopterin metabolism